One subsystem of AGORA2 Streptococcus sanguinis SK353, a genome-scale metabolic model of Streptococcus sanguinis SK353, version 2.01: 26 reactions and 19 genes.

reaction | equation | compartment | EC | gene rule | PMID
dihydroxy-acid dehydratase (2,3-dihydroxy-3-methylbutanoate) | (R)-2,3-Dihydroxy-3-methylbutanoate -> 3-methyl-2-oxobutanoate + H2O | cytosol | 4.2.1.9 | 888815.3.2113.peg | -
3-methyl-2-oxobutanoate synthase | 3-Carboxy-3-hydroxy-4-methylpentanoate + CoA + H+ <-> 3-methyl-2-oxobutanoate + Acetyl-CoA + H2O | cytosol | 2.3.3.13, 4.1.3.12 | 888815.3.861.peg | -
Valine Transaminase | 2-Oxoglutarate + L-valine <-> 3-methyl-2-oxobutanoate + L-glutamate | cytosol | 2.6.1.42, 2.6.1.6 | 888815.3.637_18.peg | -
Isoleucine Transaminase | 2-Oxoglutarate + L-isoleucine <-> 3-methyl-2-oxopentanoate + L-glutamate | cytosol | 2.6.1.42 | 888815.3.637_18.peg | -
2-oxoisovalerate dehydrogenase (acylating; 3-methyl-2-oxopentanoate) | 3-methyl-2-oxopentanoate + CoA + NAD+ -> 2-methylbutanoyl-CoA(4-) + CO2 + NADH | cytosol | 1.2.1.25 | - | -
(S)-2-methylbutanoyl-CoA:oxygen 2,3-oxidoreductase | 2 2-methylbutanoyl-CoA(4-) + O2 -> 2 2-methylcrotonoyl-CoA(4-) + 2 H2O | cytosol | 1.3.8.1 | HMPREF9388_RS10935 | -
Leucine Transaminase | 2-Oxoglutarate + L-leucine <-> 4-methyl-2-oxopentanoate + L-glutamate | cytosol | 2.6.1.42, 2.6.1.6, 2.6.1.67 | 888815.3.637_18.peg | -
2-oxoisovalerate dehydrogenase (acylating; 4-methyl-2-oxopentaoate) | 4-methyl-2-oxopentanoate + CoA + NAD+ <-> CO2 + Isovaleryl-CoA + NADH | cytosol | 1.2.1.25 | - | -
(2R,3S)-3-methylmalate:NAD+ oxidoreductase | D-erythro-3-Methylmalate + NAD+ -> 2-Oxobutanoate + CO2 + NADH | cytosol | - | 888815.3.860.peg | -
(S)-2-Aceto-2-hydroxybutanoate pyruvate-lyase (carboxylating) | 2-Oxobutanoate + Hydroxy ethyl Thiamin diphosphate <-> (S)-2-Aceto-2-hydroxybutanoate + Thiamine diphosphate | cytosol | 2.2.1.6 | 888815.3.1797_7.peg or 888815.3.1798_6.peg | -
(S)-2-Aceto-2-hydroxybutanoate isomerase | (S)-2-Aceto-2-hydroxybutanoate <-> (R)-3-Hydroxy-3-methyl-2-oxopentanoate | cytosol | 1.1.1.86, 5.4.99.3 | (WP_002898885.1 or HMPREF9388_RS02110) or (WP_002898885.1 or HMPREF9388_RS02110) | -
(R)-2,3-Dihydroxy-3-methylpentanoate:NADP+ oxidoreductase | (R)-2,3-Dihydroxy-3-methylpentanoate + NADP+ <-> (R)-3-Hydroxy-3-methyl-2-oxopentanoate + H+ + NADPH | cytosol | 1.1.1.86 | (WP_002898885.1 or HMPREF9388_RS02110) or (WP_002898885.1 or HMPREF9388_RS02110) | -
ketol-acid reductoisomerase (2-Acetolactate) | (S)-2-Aceto-2-hydroxybutanoate + H+ + NADPH <-> (R)-2,3-Dihydroxy-3-methylpentanoate + NADP+ | cytosol | 1.1.1.86 | 888815.3.1796.peg | -
Dihydroxy-acid dehydratase (2,3-dihydroxy-3-methylpentanoate) | (R)-2,3-Dihydroxy-3-methylpentanoate -> 3-methyl-2-oxopentanoate + H2O | cytosol | 4.2.1.9 | 888815.3.2113.peg | -
pyruvatethiamin diphosphate acetaldehydetransferase | H+ + Pyruvate + Thiamine diphosphate -> CO2 + Hydroxy ethyl Thiamin diphosphate | cytosol | 2.2.1.6 | ((HMPREF9388_RS02105 or ilvN) and HMPREF9388_RS02100) or (HMPREF9388_RS07455 and HMPREF9388_RS07460) or WP_002898889.1 | -
2-Acetolactate pyruvate-lyase (carboxylating) | (S)-2-Acetolactate + Thiamine diphosphate <-> Hydroxy ethyl Thiamin diphosphate + Pyruvate | cytosol | 2.2.1.6 | 888815.3.1797_7.peg or 888815.3.1798_6.peg | -
acetolactate synthase | H+ + 2 Pyruvate -> (S)-2-Acetolactate + CO2 | cytosol | 2.2.1.6 | WP_002898889.1 | -
(S)-2-Acetolactate isomerase | (S)-2-Acetolactate <-> 2-Oxo-3-hydroxyisovalerate | cytosol | 5.4.99.3, 1.1.1.86 | 888815.3.1796.peg | -
ketol-acid reductoisomerase (2,3-dihydroxy-3-methylbutanoate) | (R)-2,3-Dihydroxy-3-methylbutanoate + NADP+ <-> 2-Oxo-3-hydroxyisovalerate + H+ + NADPH | cytosol | 1.1.1.86 | 888815.3.1796.peg | -
ketol-acid reductoisomerase (2,3-dihydroxy-3-methylbutanoate) | (R)-2,3-Dihydroxy-3-methylbutanoate + NADP+ <-> (S)-2-Acetolactate + H+ + NADPH | cytosol | 1.1.1.86 | 888815.3.1796.peg | -
Lipoamide synthase | S-Acetyldihydrolipoamide + Thiamine diphosphate -> Hydroxy ethyl Thiamin diphosphate + lipoamide | cytosol | 1.2.4.1 | HMPREF9388_RS07460 and HMPREF9388_RS07455 | -
3-isopropylmalate dehydrogenase (EC 1.1.1.85) | 3-Carboxy-2-hydroxy-4-methylpentanoate + NAD+ <-> 3-Carboxy-4-methyl-2-oxopentanoate + H+ + NADH | cytosol | 1.1.1.85 | 888815.3.860.peg | -
2-Oxo-4-methyl-3-carboxypentanoate decarboxylation | 3-Carboxy-4-methyl-2-oxopentanoate + H+ -> 4-methyl-2-oxopentanoate + CO2 | cytosol | 1.1.1.85 | - | -
3-isopropylmalate dehydratase | 3-Carboxy-2-hydroxy-4-methylpentanoate <-> 2-Isopropylmaleate + H2O | cytosol | 4.2.1.33 | 888815.3.857_16.peg or 888815.3.858_15.peg | -
2-isopropylmalate hydratase | 2-Isopropylmaleate + H2O <-> 3-Carboxy-3-hydroxy-4-methylpentanoate | cytosol | 4.2.1.33 | 888815.3.857_16.peg or 888815.3.858_15.peg | -
(2R,3S)-2-methylmalyl-CoA hydro-lyase (2-methylfumaryl-CoA-forming) | L-erythro-3-Methylmalyl-CoA <-> H2O + H+ + Mesaconyl-CoA | cytosol | - | WP_002893616.1 | -

Genes: WP_002898885.1, HMPREF9388_RS02110, 888815.3.861.peg, 888815.3.1797_7.peg, 888815.3.1798_6.peg, WP_002898889.1, HMPREF9388_RS02105, ilvN, HMPREF9388_RS02100, HMPREF9388_RS07455, HMPREF9388_RS07460, HMPREF9388_RS10935, 888815.3.1796.peg, 888815.3.2113.peg, 888815.3.637_18.peg, 888815.3.860.peg, 888815.3.857_16.peg, 888815.3.858_15.peg, WP_002893616.1

Subsystem: Valine, leucine, and isoleucine metabolism